One subsystem of SRR9222422.asm1 (Gibbons-Lab/2021_microbiome_course_data), a genome-scale metabolic model of an organism or community that the file does not name: 3 reactions and 2 genes.
The model file names no subsystems; reactions are grouped by the subsystem or pathway that their identifiers have in BiGG, VMH, KEGG or MetaCyc, so a group may be only a fragment of its pathway.

reaction | equation | compartment | EC | gene rule | PMID
Adenosine 5'-phosphosulfate reductase; | Adenosine 5'-phosphosulfate + Reduced thioredoxin => AMP + 2 H+ + Sulfite + Oxidized thioredoxin | cytosol | 1.8.4.10 | k79_87_166 or k79_98_9 | -
Metanesulfonate reductase  NADPH2 | Methanethiol + 3 H2O + 3 NADP+ <=> 4 H+ + Methanesulfonate + 3 NADPH | cytosol | 1.8.2.2 | - | -
PAPSSH | 2 H+ + Adenosine 3',5'-bisphosphate + Sulfate <=> H2O + 3'-Phosphoadenylyl sulfate | cytosol | 3.6.2.2 | - | -

Subsystem: Sulfur metabolism